A KEGG organism pathway
Organism: Sinorhizobium kummerowiae (Prokaryotes > Bacteria > Alphaproteobacteria > Sinorhizobium)
Projected from a reference pathway through KEGG orthologs, so not all of it need apply to this organism.

## Reaction sequence 1
Step 1: D-Fructose 6-phosphate => D-Glucosamine 6-phosphate. L-Glutamine + D-Fructose 6-phosphate <=> L-Glutamate + D-Glucosamine 6-phosphate (R00768, EC 2.6.1.16). Catalysed by glutamine---fructose-6-phosphate transaminase (isomerizing): glmS (PZL22_001830), PZL22_003813, glmS (PZL22_006175).
Step 2: D-Glucosamine 6-phosphate => alpha-D-Glucosamine 1-phosphate. alpha-D-Glucosamine 1-phosphate <=> D-Glucosamine 6-phosphate (R02060, EC 5.4.2.10). Catalysed by phosphoglucosamine mutase: glmM (PZL22_003037).
Step 3: alpha-D-Glucosamine 1-phosphate => N-Acetyl-alpha-D-glucosamine 1-phosphate. Acetyl-CoA + alpha-D-Glucosamine 1-phosphate <=> CoA + N-Acetyl-alpha-D-glucosamine 1-phosphate (R05332, EC 2.3.1.157). Catalysed by bifunctional UDP-N-acetylglucosamine pyrophosphorylase / glucosamine-1-phosphate N-acetyltransferase: glmU (PZL22_001831).
Step 4: N-Acetyl-alpha-D-glucosamine 1-phosphate => UDP-N-acetyl-alpha-D-glucosamine. UTP + N-Acetyl-alpha-D-glucosamine 1-phosphate <=> Diphosphate + UDP-N-acetyl-alpha-D-glucosamine (R00416, EC 2.7.7.23). Catalysed by bifunctional UDP-N-acetylglucosamine pyrophosphorylase / glucosamine-1-phosphate N-acetyltransferase: glmU.
Step 5: UDP-N-acetyl-alpha-D-glucosamine => UDP-N-acetyl-3-(1-carboxyvinyl)-D-glucosamine. Phosphoenolpyruvate + UDP-N-acetyl-alpha-D-glucosamine <=> UDP-N-acetyl-3-(1-carboxyvinyl)-D-glucosamine + Orthophosphate (R00660, EC 2.5.1.7). Catalysed by UDP-N-acetylglucosamine 1-carboxyvinyltransferase: murA (PZL22_004196).
Step 6: UDP-N-acetyl-3-(1-carboxyvinyl)-D-glucosamine => UDP-N-acetylmuramate. UDP-N-acetylmuramate + NAD+ <=> UDP-N-acetyl-3-(1-carboxyvinyl)-D-glucosamine + NADH + H+ (R03191, EC 1.3.1.98). Catalysed by UDP-N-acetylmuramate dehydrogenase: murB (PZL22_002510). Alternatively: UDP-N-acetylmuramate + NADP+ <=> UDP-N-acetyl-3-(1-carboxyvinyl)-D-glucosamine + NADPH + H+ (R03192, EC 1.3.1.98). Catalysed by UDP-N-acetylmuramate dehydrogenase: murB.

## Reaction sequence 2
Step 1: D-Glucose 1-phosphate => dTDP-glucose. dTTP + D-Glucose 1-phosphate <=> Diphosphate + dTDP-glucose (R02328, EC 2.7.7.24). Catalysed by glucose-1-phosphate thymidylyltransferase: rfbA (PZL22_000156).
Step 2: dTDP-glucose => dTDP-4-oxo-6-deoxy-D-glucose. dTDP-glucose <=> dTDP-4-oxo-6-deoxy-D-glucose + H2O (R06513, EC 4.2.1.46). Catalysed by dTDP-glucose 4,6-dehydratase: rfbB (PZL22_000158).
Step 3: dTDP-4-oxo-6-deoxy-D-glucose <=> dTDP-4-dehydro-beta-L-rhamnose (R06514, EC 5.1.3.13). Catalysed by dTDP-4-dehydrorhamnose 3,5-epimerase: rfbC (PZL22_000157), rfbC (PZL22_000475).
Step 4: dTDP-4-dehydro-beta-L-rhamnose => dTDP-L-rhamnose. dTDP-L-rhamnose + NADP+ <=> dTDP-4-dehydro-beta-L-rhamnose + NADPH + H+ (R02777, EC 1.1.1.133). Catalysed by dTDP-4-dehydrorhamnose reductase: rfbD (PZL22_000159).

## Reaction sequence 3
Step 1: alpha-D-Glucose => alpha-D-Glucose 6-phosphate. ATP + alpha-D-Glucose <=> ADP + alpha-D-Glucose 6-phosphate (R01786, EC 2.7.1.2). Catalysed by glucokinase: PZL22_003773.
Step 2: alpha-D-Glucose 6-phosphate => D-Glucose 1-phosphate. D-Glucose 1-phosphate <=> alpha-D-Glucose 6-phosphate (R00959, EC 5.4.2.2). Catalysed by phosphoglucomutase: PZL22_003163; phosphomannomutase / phosphoglucomutase: PZL22_001336.
Step 3: D-Glucose 1-phosphate => UDP-glucose. UTP + D-Glucose 1-phosphate <=> Diphosphate + UDP-glucose (R00289, EC 2.7.7.9). Catalysed by UTP--glucose-1-phosphate uridylyltransferase: PZL22_000332, galU (PZL22_003123).

## Reaction sequence 4
Step 1: UDP-glucose => UDP-glucuronate. UDP-glucose + H2O + 2 NAD+ <=> UDP-glucuronate + 2 NADH + 2 H+ (R00286, EC 1.1.1.22). Catalysed by UDPglucose 6-dehydrogenase: rkpK (PZL22_004700).
Step 2: UDP-glucuronate => UDP-D-xylose. UDP-glucuronate <=> UDP-D-xylose + CO2 (R01384, EC 4.1.1.35). Catalysed by UDP-glucuronate decarboxylase: PZL22_001009, PZL22_001217, PZL22_001310.
Step 3: UDP-D-xylose <=> UDP-L-arabinose. UDP-L-arabinose <=> UDP-D-xylose (R01473, EC 5.1.3.5). Catalysed by UDP-arabinose 4-epimerase: galE (PZL22_001218).

## Reaction sequence 5 (genes listed for only part of it)
Step 1: D-Ribulose 5-phosphate => D-Arabinose 5-phosphate. D-Arabinose 5-phosphate <=> D-Ribulose 5-phosphate (R01530, EC 5.3.1.13). Catalysed by arabinose-5-phosphate isomerase: PZL22_004176.
Step 2: D-Arabinose 5-phosphate => 3-Deoxy-D-manno-octulosonate 8-phosphate. 3-Deoxy-D-manno-octulosonate 8-phosphate + Orthophosphate <=> Phosphoenolpyruvate + D-Arabinose 5-phosphate + H2O (R03254, EC 2.5.1.55). Catalysed by 2-dehydro-3-deoxyphosphooctonate aldolase (KDO 8-P synthase): kdsA (PZL22_001602).
Step 3: 3-Deoxy-D-manno-octulosonate 8-phosphate => 3-Deoxy-D-manno-octulosonate. Reaction R03350. No gene is listed for this step.
Step 4: 3-Deoxy-D-manno-octulosonate => CMP-3-deoxy-D-manno-octulosonate. CTP + 3-Deoxy-D-manno-octulosonate <=> Diphosphate + CMP-3-deoxy-D-manno-octulosonate (R03351, EC 2.7.7.38). Catalysed by 3-deoxy-manno-octulosonate cytidylyltransferase (CMP-KDO synthetase): PZL22_003839.

## Reaction sequence 6 (genes listed for only part of it)
Step 1: D-Glucose 1-phosphate => CDP-glucose. CTP + D-Glucose 1-phosphate <=> Diphosphate + CDP-glucose (R00956, EC 2.7.7.33). Catalysed by glucose-1-phosphate cytidylyltransferase: rfbF (PZL22_000463), rfbF (PZL22_001317).
Step 2: CDP-glucose => CDP-4-dehydro-6-deoxy-D-glucose. CDP-glucose <=> CDP-4-dehydro-6-deoxy-D-glucose + H2O (R02426, EC 4.2.1.45). Catalysed by CDP-glucose 4,6-dehydratase: rfbG (PZL22_000464).
Step 3: CDP-4-dehydro-6-deoxy-D-glucose => CDP-4-dehydro-3,6-dideoxy-D-glucose. Reaction R03391 or R03392. No gene is listed for this step.
Step 4: CDP-4-dehydro-3,6-dideoxy-D-glucose => CDP-3,6-dideoxy-D-glucose. Reaction R04265. No gene is listed for this step.
Step 5: CDP-3,6-dideoxy-D-glucose <=> CDP-3,6-dideoxy-D-mannose (R04266, EC 5.1.3.10). Catalysed by CDP-paratose 2-epimerase: PZL22_001014.

## Reaction sequence 7 (genes listed for only part of it)
Step 1: 1,6-Anhydro-N-acetyl-beta-muramate => N-Acetylmuramic acid 6-phosphate. ATP + 1,6-Anhydro-N-acetyl-beta-muramate + H2O <=> ADP + N-Acetylmuramic acid 6-phosphate (R12755, EC 2.7.1.170). Catalysed by anhydro-N-acetylmuramic acid kinase: PZL22_001992.
Step 2: N-Acetylmuramic acid 6-phosphate => N-Acetylmuramate. Reaction R11785. No gene is listed for this step.
Step 3: N-Acetylmuramate => N-Acetylmuramic acid alpha-1-phosphate. N-Acetylmuramate + ATP <=> N-Acetylmuramic acid alpha-1-phosphate + ADP (R11024, EC 2.7.1.221). Catalysed by N-acetylmuramate 1-kinase: PZL22_003646.
Step 4: N-Acetylmuramic acid alpha-1-phosphate => UDP-N-acetylmuramate. N-Acetylmuramic acid alpha-1-phosphate + UTP <=> UDP-N-acetylmuramate + Diphosphate (R11025, EC 2.7.7.99). Catalysed by N-acetyl-alpha-D-muramate 1-phosphate uridylyltransferase: PZL22_003645.

## Reaction sequence 8 (genes listed for only part of it)
Step 1: D-Fructose 6-phosphate <=> D-Mannose 6-phosphate. D-Mannose 6-phosphate <=> D-Fructose 6-phosphate (R00772, EC 5.3.1.8). Catalysed by mannose-6-phosphate isomerase: pmi (PZL22_003303).
Step 2: D-Mannose 6-phosphate <=> D-Mannose 1-phosphate (R01818, EC 5.4.2.8). Catalysed by phosphomannomutase / phosphoglucomutase: PZL22_001336.
Step 3: D-Mannose 1-phosphate => GDP-mannose. Reaction R00885. No gene is listed for this step.

## Further reactions
  UDP-N-acetyl-alpha-D-glucosamine => UDP-N-acetyl-2-amino-2-deoxy-D-glucuronate. UDP-N-acetyl-alpha-D-glucosamine + 2 NAD+ + H2O <=> UDP-N-acetyl-2-amino-2-deoxy-D-glucuronate + 2 NADH + 2 H+ (R00421, EC 1.1.1.136). Catalysed by UDP-N-acetyl-D-glucosamine dehydrogenase: PZL22_000022, PZL22_001309.
  UDP-N-acetyl-2-amino-2-deoxy-D-glucuronate => UDP-2-acetamido-2-deoxy-alpha-D-ribo-hex-3-uluronate. UDP-N-acetyl-2-amino-2-deoxy-D-glucuronate + NAD+ <=> UDP-2-acetamido-2-deoxy-alpha-D-ribo-hex-3-uluronate + NADH + H+ (R10140, EC 1.1.1.335). Catalysed by UDP-N-acetyl-2-amino-2-deoxyglucuronate dehydrogenase: PZL22_000186.
  N-Acetyl-D-glucosamine => N-Acetyl-D-glucosamine 6-phosphate. ATP + N-Acetyl-D-glucosamine <=> ADP + N-Acetyl-D-glucosamine 6-phosphate (R01201, EC 2.7.1.59). Catalysed by N-acetylglucosamine kinase: PZL22_003816.
  UDP-glucuronate <=> UDP-D-galacturonate (R01385, EC 5.1.3.6). Catalysed by UDP-glucuronate 4-epimerase: PZL22_004701.
  UDP-glucose <=> UDP-alpha-D-galactose (R00291, EC 5.1.3.2). Catalysed by UDP-glucose 4-epimerase: galE (PZL22_000313), PZL22_003966, galE (PZL22_004160).
  D-Glucose 1-phosphate => ADP-glucose. ATP + D-Glucose 1-phosphate <=> Diphosphate + ADP-glucose (R00948, EC 2.7.7.27). Catalysed by glucose-1-phosphate adenylyltransferase: glgC (PZL22_003161).
  dTDP-6-deoxy-beta-L-talose <=> dTDP-L-rhamnose (R10279, EC 5.1.3.25). Catalysed by dTDP-L-rhamnose 4-epimerase: PZL22_001015.
  alpha-D-Glucose 6-phosphate <=> D-Fructose 6-phosphate (R13199, EC 5.3.1.9). Catalysed by glucose-6-phosphate isomerase: pgi (PZL22_004100).
  UDP-glucose => UDP-6-sulfoquinovose. UDP-glucose + Sulfite <=> UDP-6-sulfoquinovose + H2O (R05775, EC 3.13.1.1). Catalysed by UDP-sulfoquinovose synthase: PZL22_003048.
  N-Acetyl-D-glucosamine => N-Acetyl-alpha-D-glucosamine 1-phosphate. N-Acetyl-D-glucosamine + ATP <=> N-Acetyl-alpha-D-glucosamine 1-phosphate + ADP (R08968, EC 2.7.1.162, 2.7.1.-). Catalysed by N-acetylmuramate 1-kinase: PZL22_003646.
  D-Fructose => D-Fructose 6-phosphate. ATP + D-Fructose <=> ADP + D-Fructose 6-phosphate (R00760, EC 2.7.1.4). Catalysed by fructokinase: PZL22_003305, PZL22_004099.

The pathway described above: Biosynthesis of nucleotide sugars - Sinorhizobium kummerowiae
KEGG pathway skm01250
Class: Pathway map

## Modules complete in this genome
  UDP-Glc biosynthesis, Glc => UDP-Glc (M00549)
  dTDP-L-Rha biosynthesis, Glc-1P => dTDP-L-Rha (M00793)
  UDP-GlcNAc biosynthesis, prokaryotes, Fru-6P => UDP-GlcNAc (M00909)
  UDP-MurNAc biosynthesis, Fru-6P => UDP-MurNAc (M00995)
  UDP-Xyl/L-Ara biosynthesis, UDP-Glc => UDP-Xyl => UDP-L-Ala (M00997)
  UDP-GlcA/GalA biosynthesis, UDP-Glc => UDP-GlcA => UDP-GalA (M00999)
